One subsystem of 28188.26 (emmamglass/PATHGENN), a genome-scale metabolic model of Capnocytophaga canimorsus: 3 reactions and 3 genes.
The model file names no subsystems; reactions are grouped by the subsystem or pathway that their identifiers have in BiGG, VMH, KEGG or MetaCyc, so a group may be only a fragment of its pathway.
Identifiers like capq:CGC52_03820 are KEGG genes, often of other species, which seem to stand in for this genome's matching genes.

1. 5-Amino-2-oxopentanoate:2-oxoglutarate aminotransferase, EC 2.6.1.9
   imidazole acetol-phosphate + L-Glutamate <=> L-histidinol-phosphate + 2-Oxoglutarate  (cytosol)
   Genes: capq:CGC52_03820

2. N-Formimino-L-glutamate formiminohydrolase, EC 3.5.3.8
   Formamide + L-Glutamate => N-Formimino-L-glutamate + H2O  (cytosol)
   Genes: gaa:HX109_03310

3. L-Histidine Ammonia-Lyase (Urocanate-Forming), EC 4.3.1.3
   L-Histidine => Urocanate + NH3  (cytosol)
   Genes: ccm:Ccan_09220

Genes: capq:CGC52_03820, gaa:HX109_03310, ccm:Ccan_09220

Subsystem: Histidine metabolism